Cardiolipin Biosynthesis CL(16:1(9Z)/22:5(4Z,7Z,10Z,13Z,16Z)/18:1(9Z)/22:5(7Z,10Z,13Z,16Z,19Z)) (SMP0069268, PW070281)

Organism: Mus musculus
Category: Metabolite Pathway / Metabolic
Propagated by homology from SMP0027819

Reactions and transport
1. NADH + Dihydroxyacetone phosphate + Hydrogen Ion => NAD + Glycerol 3-phosphate; catalysed by Glycerol-3-phosphate dehydrogenase [NAD(+)], cytoplasmic (Gpd1)
2. Palmitoleyl-CoA + Glycerol 3-phosphate => Coenzyme A + LPA(16:1(9Z)/0:0); catalysed by Glycerol-3-phosphate acyltransferase 1, mitochondrial (Gpam)
3. Osbondoyl-CoA + LPA(16:1(9Z)/0:0) => PA(16:1(9Z)/22:5(4Z,7Z,10Z,13Z,16Z)) + Coenzyme A; catalysed by 1-acyl-sn-glycerol-3-phosphate acyltransferase epsilon (Agpat5)
4. Transport: PA(16:1(9Z)/22:5(4Z,7Z,10Z,13Z,16Z)) [Mitochondrial Outer Membrane] => PA(16:1(9Z)/22:5(4Z,7Z,10Z,13Z,16Z)) [Mitochondrial Inner Membrane]
5. PA(16:1(9Z)/22:5(4Z,7Z,10Z,13Z,16Z)) + Cytidine triphosphate => Pyrophosphate + CDP-DG(16:1(9Z)/22:5(4Z,7Z,10Z,13Z,16Z)); catalysed by Phosphatidate cytidylyltransferase 2 (Cds2); EC 2.7.7.41
6. Glycerol 3-phosphate + CDP-DG(16:1(9Z)/22:5(4Z,7Z,10Z,13Z,16Z)) => Cytidine monophosphate + PGP(16:1(9Z)/22:5(4Z,7Z,10Z,13Z,16Z)); catalysed by CDP-diacylglycerol--glycerol-3-phosphate 3-phosphatidyltransferase, mitochondrial (Pgs1); EC 2.7.8.5
7. PGP(16:1(9Z)/22:5(4Z,7Z,10Z,13Z,16Z)) + Water => PG(16:1(9Z)/22:5(4Z,7Z,10Z,13Z,16Z)) + Phosphate; catalysed by Phosphatidylglycerophosphatase and protein-tyrosine phosphatase 1 (Ptpmt1)
8. CDP-DG(18:1(9Z)/22:5(7Z,10Z,13Z,16Z,19Z)) + PG(16:1(9Z)/22:5(4Z,7Z,10Z,13Z,16Z)) => Cytidine monophosphate + CL(16:1(9Z)/22:5(4Z,7Z,10Z,13Z,16Z)/18:1(9Z)/22:5(7Z,10Z,13Z,16Z,19Z)); catalysed by Cardiolipin synthase (CMP-forming) (Crls1)

Linked pathways
Glycolysis via Dihydroxyacetone phosphate

Proteins
Glycerol-3-phosphate acyltransferase 1, mitochondrial (Gpam, Q61586); Phosphatidylglycerophosphatase and protein-tyrosine phosphatase 1 (Ptpmt1, Q66GT5); CDP-diacylglycerol--glycerol-3-phosphate 3-phosphatidyltransferase, mitochondrial (Pgs1, Q8BHF7); Phosphatidate cytidylyltransferase 2 (Cds2, Q99L43); 1-acyl-sn-glycerol-3-phosphate acyltransferase epsilon (Agpat5, Q9D1E8); Cardiolipin synthase (CMP-forming) (Crls1, Q80ZM8); Glycerol-3-phosphate dehydrogenase [NAD(+)], cytoplasmic (Gpd1, P13707)

Metabolites
CDP-DG(16:1(9Z)/22:5(4Z,7Z,10Z,13Z,16Z)); CDP-DG(18:1(9Z)/22:5(7Z,10Z,13Z,16Z,19Z)); CL(16:1(9Z)/22:5(4Z,7Z,10Z,13Z,16Z)/18:1(9Z)/22:5(7Z,10Z,13Z,16Z,19Z)); Coenzyme A; Cytidine monophosphate; Cytidine triphosphate; Dihydroxyacetone phosphate; Glycerol 3-phosphate; Hydrogen Ion; LPA(16:1(9Z)/0:0); NAD; NADH; Osbondoyl-CoA; PA(16:1(9Z)/22:5(4Z,7Z,10Z,13Z,16Z)); PG(16:1(9Z)/22:5(4Z,7Z,10Z,13Z,16Z)); PGP(16:1(9Z)/22:5(4Z,7Z,10Z,13Z,16Z)); Palmitoleyl-CoA; Phosphate; Pyrophosphate; Water

Summary
Cardiolipin (CL) is an important component of the inner mitochondrial membrane where it constitutes about 20% of the total lipid composition. It is essential for the optimal function of numerous enzymes that are involved in mitochondrial energy metabolism (Wikipedia). Cardiolipin biosynthesis occurs mainly in the mitochondria, but there also exists an alternative synthesis route for CDP-diacylglycerol that takes place in the endoplasmic reticulum. This second route may supplement this pathway. All membrane-localized enzymes are coloured dark green in the image. First, dihydroxyacetone phosphate (or glycerone phosphate) from glycolysis is used by the cytosolic enzyme glycerol-3-phosphate dehydrogenase [NAD(+)] to synthesize sn-glycerol 3-phosphate. Second, the mitochondrial outer membrane enzyme glycerol-3-phosphate acyltransferase esterifies an acyl-group to the sn-1 position of sn-glycerol 3-phosphate to form 1-acyl-sn-glycerol 3-phosphate (lysophosphatidic acid or LPA). Third, the enzyme 1-acyl-sn-glycerol-3-phosphate acyltransferase converts LPA into phosphatidic acid (PA or 1,2-diacyl-sn-glycerol 3-phosphate) by esterifying an acyl-group to the sn-2 position of the glycerol backbone. PA is then transferred to the inner mitochondrial membrane to continue cardiolipin synthesis. Fourth, magnesium-dependent phosphatidate cytidylyltransferase catalyzes the conversion of PA into CDP-diacylglycerol. Fifth, CDP-diacylglycerol--glycerol-3-phosphate 3-phosphatidyltransferase synthesizes phosphatidylglycerophosphate (PGP). Sixth, phosphatidylglycerophosphatase and protein-tyrosine phosphatase dephosphorylates PGP to form phosphatidylglycerol (PG). Last, cardiolipin synthase catalyzes the synthesis of cardiolipin by transferring a phosphatidyl group from a second CDP-diacylglycerol to PG. It requires a divalent metal cation cofactor.

References
PMID 22409430